AGORA2 Streptococcus mutans TCI 116: Lipopolysaccharide biosynthesis
Organism: Streptococcus mutans TCI 116
4 reactions and 6 genes.

1. glucosyltransferase III (LPS core synthesis) (GLCTR3), EC 2.4.1.-
   glucosyl-galactosyl-glucosyl-inner core oligosaccharide lipid A + UDPglucose → glucosyl-glucosyl-galactosyl-glucosyl-inner core oligosaccharide lipid A + H+ + UDP  (cytosol)
   Genes: K5W_RS0104670

2. Glucosyltransferase IV, reversible (GLCTR4r), EC 2.4.1.-
   phosphate + Sucrose ⇌ D-Fructose + D-Glucose 1-phosphate  (cytosol)
   Genes: WP_002290345.1 or K5W_RS0103950

3. 3-deoxy-manno-octulosonate cytidylyltransferase (KDOCT2), EC 2.7.7.38
   CTP + 3-Deoxy-D-manno-2-octulosonate → CMP-3-deoxy-D-manno-octulosonate + Diphosphate  (cytosol)
   Genes: I6L88_RS00795 [WP_002263519.1] or K5W_RS0108005

4. dTDP-4-dehydrorhamnose reductase, reversible (TDPDRRr), EC 1.1.1.133
   dTDP-4-dehydro-6-deoxy-L-mannose(2-) + H+ + NADPH ⇌ dTDP-L-rhamnose + NADP+  (cytosol)
   Genes: K5W_RS0103665 or K5W_RS0103665